AGORA2 Lachnospira nov ERR1022394: Unassigned
Organism: Lachnospira nov ERR1022394
4 reactions and 4 genes.
Reactions are grouped by the subsystem they have in other AGORA2 strains.

1. Oxaloacetate Decarboxylase, EC 1.1.1.38, 1.1.1.40, 4.1.1.-, 4.1.1.3
   H+ + Oxaloacetate → CO2 + Pyruvate  (cytoplasm)
   Genes: ERR1022394.contigs.RAST.CDS.2687 or ERR1022394.contigs.RAST.CDS.2686

2. ATP:(R)-Glycerate 3-Phosphotransferase Ec:2.7.1.31
   ATP + D-glycerate → 3-Phospho-D-glycerate + ADP + H+  (cytoplasm)
   Genes: ERR1022394.contigs.RAST.CDS.3127

3. Isocitrate:NADP+ Oxidoreductase (Decarboxylating) Ec:1.1.1.42
   Isocitrate + NADP+ ⇌ oxalatosuccinate(3-) + H+ + NADPH  (cytoplasm)
   Genes: ERR1022394.contigs.RAST.CDS.3155

4. Oxalosuccinate:NADP+ Oxidoreductase (Decarboxylating) Ec:1.1.1.42
   oxalatosuccinate(3-) + H+ → 2-Oxoglutarate + CO2  (cytoplasm)
   Genes: ERR1022394.contigs.RAST.CDS.3155

Genes: ERR1022394.contigs.RAST.CDS.2687, ERR1022394.contigs.RAST.CDS.2686, ERR1022394.contigs.RAST.CDS.3155, ERR1022394.contigs.RAST.CDS.3127